Glyoxylate and dicarboxylate metabolism in Escherichia coli 042
Subsystem of AGORA2 Escherichia coli 042, a genome-scale metabolic model of Escherichia coli 042, version 2.01. It holds 21 reactions and 42 genes.

- 2-Hydroxy-3-oxoadipate + CO2 <-> 2-Oxoglutarate + glyoxylate + H+ in the cytosol. 2-Hydroxy-3-oxoadipate glyoxylate-lyase (carboxylating), encoded by WP_014639252.1 or EC042_RS13430.
- 2 glyoxylate + H+ -> 2-Hydroxy-3-oxopropanoate + CO2 in the cytosol. glyoxalate carboligase (EC 4.1.1.47), encoded by EC042_RS02860 or WP_001309310.1. MetaNetX MNXR2736.
- 3-hydroxypyruvate <-> 2-Hydroxy-3-oxopropanoate in the cytosol. hydroxypyruvate isomerase (EC 5.3.1.22), encoded by WP_000943560.1 or EC042_RS02865. MetaNetX MNXR3014.
- 2-Hydroxy-3-oxopropanoate + H+ + NADH -> D-glycerate + NAD+ in the cytosol. tartronate semialdehyde reductase irreversible, encoded by (EC042_RS02870 or WP_000765839.1 or WP_001303675.1 or EC042_RS18190) or (EC042_RS02870 or WP_000765839.1 or WP_001303675.1 or EC042_RS18190).
- ATP + D-glycerate -> D-Glycerate 2-phosphate + ADP + H+ in the cytosol. Glycerate Kinase (EC 2.7.1.165, 2.7.1.31), encoded by WP_001302086.1 or EC042_RS14075 or EC042_RS09580. KEGG R08572; MetaNetX MNXR100329.
- 2-Hydroxy-3-oxopropanoate + H+ + NADPH <-> D-glycerate + NADP+ in the cytosol. tartronate semialdehyde reductase, NADP (EC 1.1.1.60), encoded by (EC042_RS02870 or EC042_RS18190 or WP_001303675.1 or WP_000765839.1) or (EC042_RS18190 or WP_000765839.1 or WP_001303675.1 or EC042_RS02870). MetaNetX MNXR6034.
- glyoxylate + H2O + NAD+ -> 2 H+ + NADH + oxalate(2-) in the cytosol. Glyoxylate Oxidase, encoded by WP_001075657.1 or WP_000153502.1 or WP_000115951.1 or WP_014639341.1. MetaNetX MNXR100304.
- CoA + H+ + L-malate <-> Acetyl-CoA + glyoxylate + H2O in the cytosol. Glyoxylate synthase, reversible (EC 2.3.3.9), encoded by 216592.3.3388_45.peg or 216592.3.4542_44.peg. MetaNetX MNXR3388.
- Formate + NAD+ -> CO2 + NADH in the cytosol. Formate Dehydrogenase (EC 1.2.1.2), encoded by EC042_RS08495 or (EC042_RS08485 or EC042_RS08480) or EC042_RS08490 or EC042_RS08630 or (EC042_RS22770 or EC042_RS22765) or EC042_RS22755 or EC042_RS22760 or EC042_RS22775. Rhea 15988; KEGG R00519; MetaNetX MNXR99475.
- Formamide <-> hydrogen cyanide + H2O in the cytosol. Formamide hydro-lyase, encoded by EC042_RS24870.
- glycolaldehyde + H2O + NAD+ <-> glycolate + 2 H+ + NADH in the cytosol. Glycolaldehyde dehydrogenase (EC 1.2.1.21), encoded by EC042_RS08165. MetaNetX MNXR2565.
- glycolate + O2 -> glyoxylate + Hydrogen peroxide in the cytosol. Glycolate oxidase (EC 1.1.3.15), encoded by unknown gene and EC042_RS17415. Rhea 25314; KEGG R00475; MetaNetX MNXR100338.
- glycolate + Ubiquinone-8 -> glyoxylate + Ubiquinol-8 in the cytosol. Glycolate oxidase (EC 1.1.3.15), encoded by EC042_RS17415 and EC042_RS17410 and EC042_RS17405. MetaNetX MNXR55600.
- glycolate + Menaquinone 8 -> glyoxylate + Menaquinol 8 in the cytosol. Glycolate oxidase (EC 1.1.3.15), encoded by EC042_RS17405 and EC042_RS17410 and EC042_RS17415. MetaNetX MNXR69173.
- 2-Demethylmenaquinone 8 + glycolate -> 2-Demethylmenaquinol 8 + glyoxylate in the cytosol. Glycolate oxidase (EC 1.1.3.15), encoded by EC042_RS17415 and EC042_RS17405 and EC042_RS17410. MetaNetX MNXR69174.
- H+ + (S)-lactaldehyde + NADH <-> (S)-propane-1,2-diol + NAD+ in the cytosol. lacaldehyde reductase (S-propane-1,2-diol forming) (EC 1.1.1.77), encoded by (EC042_RS16015 or WP_000013578.1) or (WP_000013578.1 or EC042_RS16015). Rhea 15936; KEGG R02258; MetaNetX MNXR95714.
- 2-phosphonatoglycolate(3-) + H2O -> glycolate + phosphate in the cytosol. Phosphoglycolate Phosphatase (EC 3.1.3.18), encoded by WP_001031735.1 or EC042_RS19425. MetaNetX MNXR4193.
- H+ + L-tartrate -> CO2 + D-glycerate in the cytosol. (R,R)-tartrate carboxy-lyase (D-glycerate-forming), irreversible, encoded by EC042_RS10435 and EC042_RS10435.
- L-tartrate -> H2O + Oxaloacetate in the cytosol. L(+)-tartrate dehydratase (EC 4.2.1.32), encoded by EC042_RS17890 or EC042_RS17885. MetaNetX MNXR8544.
- NAD+ + L-tartrate <-> H+ + NADH + Oxaloglycolate in the cytosol. tartrate dehydrogenase (EC 1.1.1.93), encoded by (EC042_RS10435 and EC042_RS10435) or (EC042_RS10435 or WP_000978493.1). MetaNetX MNXR93883.
- NAD+ + meso-Tartrate <-> H+ + NADH + Oxaloglycolate in the cytosol. meso-Tartaric acid:NAD+ oxidoreductase (EC 1.1.1.93), encoded by (EC042_RS10435 and EC042_RS10435) or (EC042_RS10435 or WP_000978493.1). MetaNetX MNXR7120.